One subsystem of lane122s000721_shovill (franciscozorrilla/soil_auxo), a genome-scale metabolic model of an organism or community that the file does not name: 89 reactions and 51 genes.
The model file names no subsystems; reactions are grouped by the subsystem or pathway that their identifiers have in BiGG, VMH, KEGG or MetaCyc, so a group may be only a fragment of its pathway.

reaction | equation | compartment | EC | gene rule | PMID
Adenylate kinase | AMP + ATP ⇌ 2 ADP | cytosol | 2.7.4.3 | contig00038_11 | -
Adenylate cyclase | ATP → CAMP + Diphosphate | cytosol | 4.6.1.1 | - | -
3',5'-cyclic-nucleotide phosphodiesterase | CAMP + H2O → AMP + H+ | cytosol | 3.1.4.17, 3.1.4.53 | contig00684_1 | -
ADPribose diphosphatase | ADPribose + H2O → AMP + 2 H+ + Alpha-D-Ribose 5-phosphate | cytosol | 3.6.1.13 | contig00107_2 or contig00596_3 | -
ATP amine hydrolysis (spontaneous) | ATP + H2O + H+ → ITP + Ammonium | cytosol | 3.5.4.17, 3.5.4.18 | none (spontaneous) | -
Nucleoside-triphosphatase (ITP) | H2O + ITP → H+ + IDP + Phosphate | cytosol | 3.6.1.5 | contig00587_3 | -
Nucleoside triphosphate pyrophosphorylase (itp) | H2O + ITP → H+ + IMP + Diphosphate | cytosol | 3.6.1.-, 3.6.1.8, 3.6.1.9 | contig00020_2 or contig00445_2 | -
Cytidylate kinase (CMP) | ATP + CMP ⇌ ADP + CDP | cytosol | 2.7.4.14, 2.7.4.25 | contig00602_1 | -
Nucleoside-diphosphate kinase (ATP:CDP) | ATP + CDP ⇌ ADP + CTP | cytosol | 2.7.4.6 | contig00945_2 | -
Nucleoside-triphosphatase (CTP) | CTP + H2O → CDP + H+ + Phosphate | cytosol | 3.6.1.15, 3.6.1.5 | contig00587_3 | -
Ribonucleoside-diphosphate reductase (CDP) | CDP + Reduced thioredoxin → DCDP + H2O + Oxidized thioredoxin | cytosol | 1.17.4.1 | contig00294_1 or contig01362_1 or (contig00700_1 and contig01132_2) | -
Cytidylate kinase (dCMP) | ATP + DCMP ⇌ ADP + DCDP | cytosol | 2.7.4.13, 2.7.4.14, 2.7.4.25 | contig00602_1 | -
Nucleoside-diphosphate kinase (ATP:dCDP) | ATP + DCDP ⇌ ADP + DCTP | cytosol | 2.7.4.6 | contig00945_2 | -
Nucleoside triphosphate pyrophosphorylase (dctp) | DCTP + H2O → DCMP + H+ + Diphosphate | cytosol | 3.6.1.12, 3.6.1.65, 3.6.1.9 | contig00020_2 or contig00236_6 | -
5'-nucleotidase (dCMP) | DCMP + H2O → Deoxycytidine + Phosphate | cytosol | 3.1.3.5, 3.1.3.89 | contig00235_2 | -
Deoxycytidine deaminase | Deoxycytidine + H2O + H+ → Deoxyuridine + Ammonium | cytosol | 3.5.4.5 | contig00584_4 | -
Deoxyuridine kinase (ATP:Deoxyuridine) | ATP + Deoxyuridine → ADP + DUMP + H+ | cytosol | 2.7.1.145, 2.7.1.21 | contig00201_1 | -
5'-nucleotidase (dUMP) | DUMP + H2O → Deoxyuridine + Phosphate | cytosol | 3.1.3.5, 3.1.3.89 | contig00051_2 or contig00059_1 or contig00235_2 | -
Deoxyuridine phosphorylase | Deoxyuridine + Phosphate ⇌ 2-Deoxy-D-ribose 1-phosphate + Uracil | cytosol | 2.4.2.1, 2.4.2.2, 2.4.2.3, 2.4.2.4 | contig00006_9 | -
Purine-nucleoside phosphorylase (Deoxyadenosine) | Deoxyadenosine + Phosphate ⇌ 2-Deoxy-D-ribose 1-phosphate + Adenine | cytosol | 2.4.2.1 | contig00017_6 or contig00444_2 | -
Purine-nucleoside phosphorylase (Deoxyguanosine) | Deoxyguanosine + Phosphate ⇌ 2-Deoxy-D-ribose 1-phosphate + Guanine | cytosol | 2.4.2.1, 2.4.2.4 | contig00017_6 or contig00444_2 | -
Purine-nucleoside phosphorylase (Deoxyinosine) | Deoxyinosine + Phosphate ⇌ 2-Deoxy-D-ribose 1-phosphate + Hypoxanthine | cytosol | 2.4.2.1, 2.4.2.4 | contig00017_6 or contig00444_2 | -
Thymidine phosphorylase | Phosphate + Thymidine ⇌ 2-Deoxy-D-ribose 1-phosphate + Thymine | cytosol | 2.4.2.2, 2.4.2.4 | contig00006_9 | -
Hypoxanthine dehydrogenase | H2O + Hypoxanthine + NAD+ → H+ + NADH + Xanthine | cytosol | 1.17.1.4 | contig00162_1 or contig00162_2 or contig00162_3 or contig00162_4 or contig00162_5 | -
Purine-nucleoside phosphorylase (Xanthosine) | Phosphate + Xanthosine ⇌ Alpha-D-Ribose 1-phosphate + Xanthine | cytosol | 2.4.2.-, 2.4.2.1 | contig00017_6 or contig00444_2 | -
Purine-nucleoside phosphorylase (Adenosine) | Adenosine + Phosphate ⇌ Adenine + Alpha-D-Ribose 1-phosphate | cytosol | 2.4.2.1 | contig00017_6 or contig00444_2 | -
Adenine deaminase | Adenine + H2O + H+ → Hypoxanthine + Ammonium | cytosol | 3.5.4.2 | contig00010_2 or contig00701_1 | -
Hypoxanthine phosphoribosyltransferase (Hypoxanthine) | Hypoxanthine + 5-Phospho-alpha-D-ribose 1-diphosphate → IMP + Diphosphate | cytosol | 2.4.2.8 | contig00020_12 | -
Purine-nucleoside phosphorylase (Inosine) | Inosine + Phosphate ⇌ Hypoxanthine + Alpha-D-Ribose 1-phosphate | cytosol | 2.4.2.1, 2.4.2.15 | contig00017_6 or contig00444_2 | -
Purine-nucleoside phosphorylase (Guanosine) | Guanosine + Phosphate ⇌ Guanine + Alpha-D-Ribose 1-phosphate | cytosol | 2.4.2.1, 2.4.2.15 | contig00017_6 or contig00444_2 | -
Guanine deaminase | Guanine + H2O + H+ → Ammonium + Xanthine | cytosol | 3.5.4.3 | contig00134_5 | -
Xanthine dehydrogenase | H2O + NAD+ + Xanthine → H+ + NADH + Urate | cytosol | 1.17.1.4 | contig00162_1 or contig00162_2 or contig00162_3 or contig00162_4 or contig00162_5 | -
Xanthine phosphoribosyltransferase | 5-Phospho-alpha-D-ribose 1-diphosphate + Xanthine → Diphosphate + Xanthosine 5'-phosphate | cytosol | 2.4.2.22, 2.4.2.8 | contig00406_2 or contig00469_3 | -
5'-nucleotidase (XMP) | H2O + Xanthosine 5'-phosphate → Phosphate + Xanthosine | cytosol | 3.1.3.5 | contig00235_2 | -
Guanine phosphoribosyltransferase | Guanine + 5-Phospho-alpha-D-ribose 1-diphosphate → GMP + Diphosphate | cytosol | 2.4.2.22, 2.4.2.7, 2.4.2.8 | contig00020_12 or contig00406_2 | -
Guanylate kinase (GMP:ATP) | ATP + GMP ⇌ ADP + GDP | cytosol | 2.7.4.8 | contig00040_10 | -
5'-nucleotidase (GMP) | GMP + H2O → Guanosine + Phosphate | cytosol | 3.1.3.5 | contig00235_2 | -
Pyrimidine-nucleoside phosphorylase (uracil) | Phosphate + Uridine ⇌ Alpha-D-Ribose 1-phosphate + Uracil | cytosol | 2.4.2.2, 2.4.2.3 | contig00006_9 | -
Uracil phosphoribosyltransferase | 5-Phospho-alpha-D-ribose 1-diphosphate + Uracil → Diphosphate + UMP | cytosol | 2.4.2.9 | contig00103_6 or contig00548_2 | -
5'-nucleotidase (UMP) | H2O + UMP → Phosphate + Uridine | cytosol | 3.1.3.5 | contig00051_2 or contig00059_1 or contig00235_2 | -
Uridine kinase  ATPUridine | ATP + Uridine → ADP + H+ + UMP | cytosol | 2.7.1.213, 2.7.1.48 | contig00057_1 | -
UMP kinase | ATP + UMP ⇌ ADP + UDP | cytosol | 2.7.4.14, 2.7.4.22, 2.7.4.4 | contig00602_1 or contig00904_2 | -
Uridine kinase (GTP:Uridine) | GTP + Uridine → GDP + H+ + UMP | cytosol | 2.7.1.48 | contig00057_1 | -
Adenine phosphoribosyltransferase | Adenine + 5-Phospho-alpha-D-ribose 1-diphosphate → AMP + Diphosphate | cytosol | 2.4.2.7, 2.4.2.8 | contig00372_1 or contig00406_2 | -
Thymidylate synthase | DUMP + 5,10-Methylenetetrahydrofolate → 7,8-Dihydrofolate + DTMP | cytosol | 2.1.1.45 | contig00125_5 or contig01025_1 | -
DTMP kinase | ATP + DTMP ⇌ ADP + DTDP | cytosol | 2.7.4.12, 2.7.4.13, 2.7.4.9 | contig00244_3 | -
Nucleoside-diphosphate kinase (ATP:dTDP) | ATP + DTDP ⇌ ADP + DTTP | cytosol | 2.7.4.6 | contig00945_2 | -
Nucleoside triphosphate pyrophosphorylase (dttp) | DTTP + H2O → DTMP + H+ + Diphosphate | cytosol | 3.6.1.19, 3.6.1.9 | contig00020_2 | -
5'-nucleotidase (dTMP) | DTMP + H2O → Phosphate + Thymidine | cytosol | 3.1.3.35, 3.1.3.5, 3.1.3.89 | contig00051_2 or contig00059_1 or contig00235_2 | -
Thymidine kinase (ATP:thymidine) | ATP + Thymidine → ADP + DTMP + H+ | cytosol | 2.7.1.145, 2.7.1.21 | contig00201_1 | -
Nucleoside triphosphate pyrophosphorylase (ctp) | CTP + H2O → CMP + H+ + Diphosphate | cytosol | 3.6.1.65, 3.6.1.8, 3.6.1.9 | contig00020_2 or contig00236_6 | -
Ribonucleoside triphosphate reductase  CTP | CTP + Reduced thioredoxin → DCTP + H2O + Oxidized thioredoxin | cytosol | 1.17.4.2 | contig00294_1 | -
Diguanylate cyclase | 2 GTP → Cyclic diguanosine monophosphate + 2 Diphosphate | cytosol | - | contig00167_4 or contig00332_3 or contig00498_2 or contig00742_1 or contig00998_1 | -
GTP amine hydrolysis (spontaneous) | GTP + H2O + H+ → Ammonium + XTP | cytosol | - | none (spontaneous) | -
Nucleoside triphosphate pyrophosphorylase (xtp) | H2O + XTP → H+ + Diphosphate + Xanthosine 5'-phosphate | cytosol | 3.6.1.-, 3.6.1.66 | contig00445_2 | -
Linear diguanylate phosphodiesterase | 5-Phosphoguanylyl(3->5)guanosine + H2O → 2 GMP + H+ | cytosol | - | - | -
Nucleoside-diphosphate kinase (ATP:GDP) | ATP + GDP ⇌ ADP + GTP | cytosol | 2.7.4.6 | contig00945_2 | -
Nucleoside-diphosphate kinase (ATP:UDP) | ATP + UDP ⇌ ADP + UTP | cytosol | 2.7.4.6 | contig00945_2 | -
Nucleoside triphosphate pyrophosphorylase (utp) | H2O + UTP → H+ + Diphosphate + UMP | cytosol | 3.6.1.8, 3.6.1.9 | contig00020_2 | -
Ribonucleoside triphosphate reductase  UTP | Reduced thioredoxin + UTP → DUTP + H2O + Oxidized thioredoxin | cytosol | 1.17.4.2 | contig00294_1 | -
DUTP diphosphatase | DUTP + H2O → DUMP + H+ + Diphosphate | cytosol | 3.6.1.-, 3.6.1.23, 3.6.1.9 | contig00959_2 or contig01210_1 | -
Nucleoside-diphosphate kinase (ATP:dUDP) | ATP + DUDP ⇌ ADP + DUTP | cytosol | 2.7.4.6 | contig00945_2 | -
Nicotinate-nucleotide adenylyltransferase | ATP + H+ + Nicotinate D-ribonucleotide ⇌ Deamino-NAD+ + Diphosphate | cytosol | 2.7.7.1, 2.7.7.18 | contig00148_5 | -
5'-nucleotidase (CMP) | CMP + H2O → Cytidine + Phosphate | cytosol | 3.1.3.5, 3.1.3.91 | contig00235_2 | -
Cytidine deaminase | Cytidine + H2O + H+ → Ammonium + Uridine | cytosol | 3.5.4.5 | contig00584_4 | -
ATP:cytidine 5'-phosphotransferase | ATP + Cytidine → ADP + CMP + H+ | cytosol | 2.7.1.213, 2.7.1.48 | contig00057_1 | -
Cytidine kinase (GTP) | Cytidine + GTP → CMP + GDP + H+ | cytosol | 2.7.1.213, 2.7.1.48 | contig00057_1 | -
5'-nucleotidase (AMP) | AMP + H2O → Adenosine + Phosphate | cytosol | 3.1.3.5 | contig00235_2 | -
Adenosine kinase | Adenosine + ATP → ADP + AMP + H+ | cytosol | 2.7.1.20, 2.7.1.74 | contig00100_6 | -
Nucleoside-triphosphatase (GTP) | GTP + H2O → GDP + H+ + Phosphate | cytosol | 3.6.1.15, 3.6.1.5, 3.6.5.1, 3.6.5.2, 3.6.5.3, 3.6.5.4, 3.6.5.5, 3.6.5.6 | contig00587_3 | -
Nucleoside triphosphate pyrophosphorylase (gtp) | GTP + H2O → GMP + H+ + Diphosphate | cytosol | 3.6.1.-, 3.6.1.8, 3.6.1.9 | contig00020_2 | -
Nucleoside triphosphate pyrophosphorylase (atp) | ATP + H2O → AMP + H+ + Diphosphate | cytosol | 3.6.1.8, 3.6.1.9 | contig00020_2 | -
Ribonucleoside-diphosphate reductase (ADP) | ADP + Reduced thioredoxin → DADP + H2O + Oxidized thioredoxin | cytosol | 1.17.4.1 | contig00294_1 or contig01362_1 or (contig00700_1 and contig01132_2) | -
Deoxyadenylate kinase | ATP + DAMP ⇌ ADP + DADP | cytosol | 2.7.4.11, 2.7.4.13, 2.7.4.3 | contig00038_11 | -
Nucleoside-diphosphate kinase (ATP:dADP) | ATP + DADP ⇌ ADP + DATP | cytosol | 2.7.4.6 | contig00945_2 | -
DATP amine hydrolysis (spontaneous) | DATP + H2O + H+ → DITP(4-) + Ammonium | cytosol | - | none (spontaneous) | -
Nucleoside triphosphate pyrophosphorylase (ditp) | DITP(4-) + H2O → DIMP C10H12N4O7P + H+ + Diphosphate | cytosol | 3.6.1.-, 3.6.1.66 | contig00020_2 or contig00445_2 | -
5'-nucleotidase (dIMP) | DIMP C10H12N4O7P + H2O → Deoxyinosine + Phosphate | cytosol | - | - | -
Nucleoside triphosphate pyrophosphorylase (datp) | DATP + H2O → DAMP + H+ + Diphosphate | cytosol | 3.6.1.19, 3.6.1.9 | contig00020_2 | -
5'-nucleotidase (dAMP) | DAMP + H2O → Deoxyadenosine + Phosphate | cytosol | 3.1.3.5, 3.1.3.89 | contig00235_2 | -
Ribonucleoside-diphosphate reductase (GDP) | GDP + Reduced thioredoxin → DGDP + H2O + Oxidized thioredoxin | cytosol | 1.17.4.1 | contig00294_1 or contig01362_1 or (contig00700_1 and contig01132_2) | -
Deoxyguanylate kinase (dGMP:ATP) | ATP + DGMP ⇌ ADP + DGDP | cytosol | 2.7.4.12, 2.7.4.13, 2.7.4.8 | contig00040_10 | -
Nucleoside-diphosphate kinase (ATP:dGDP) | ATP + DGDP ⇌ ADP + DGTP | cytosol | 2.7.4.6 | contig00945_2 | -
Nucleoside triphosphate pyrophosphorylase (dgtp) | DGTP + H2O → DGMP + H+ + Diphosphate | cytosol | 3.6.1.-, 3.6.1.19, 3.6.1.9 | contig00020_2 | -
5'-nucleotidase (dGMP) | DGMP + H2O → Deoxyguanosine + Phosphate | cytosol | 3.1.3.5, 3.1.3.89 | contig00235_2 | -
Ribonucleoside-diphosphate reductase (UDP) | Reduced thioredoxin + UDP → DUDP + H2O + Oxidized thioredoxin | cytosol | 1.17.4.1 | contig00294_1 or contig01362_1 or (contig00700_1 and contig01132_2) | -
Ribonucleoside triphosphate reductase  ATP | ATP + Reduced thioredoxin → DATP + H2O + Oxidized thioredoxin | cytosol | 1.17.4.2 | contig00294_1 | -
Ribonucleoside-triphosphate reductase (ATP) (flavodoxin) | ATP + Flavodoxin (reduced) - obsolete → DATP + Flavodoxin (oxidized) - obsolete + H2O | cytosol | - | - | -
Ribonucleoside triphosphate reductase  GTP | GTP + Reduced thioredoxin → DGTP + H2O + Oxidized thioredoxin | cytosol | 1.17.4.2 | contig00294_1 | -

Genes: contig00010_2, contig00701_1, contig00038_11, contig00100_6, contig00107_2, contig00596_3, contig00372_1, contig00406_2, contig00584_4, contig00057_1, contig00602_1, contig00040_10, contig00167_4, contig00332_3, contig00498_2, contig00742_1, contig00998_1, contig00244_3, contig00201_1, contig00006_9, contig00959_2, contig01210_1, contig00134_5, contig00020_12, contig00162_1, contig00162_2, contig00162_3, contig00162_4, contig00162_5, contig00945_2, contig00148_5, contig00051_2, contig00059_1, contig00235_2, contig00587_3, contig00020_2, contig00445_2, contig00236_6, contig00684_1, contig00017_6, contig00444_2, contig00294_1, contig01362_1, contig00700_1, contig01132_2, contig00125_5, contig01025_1, contig00904_2, contig00103_6, contig00548_2, contig00469_3

Subsystem: Nucleotide Salvage Pathway